One subsystem of 1262756.0 (lanl/friendlyNets), a genome-scale metabolic model of Blautia sp. CAG:257: 17 reactions and 18 genes.
The model file names no subsystems; reactions are grouped by the subsystem or pathway that their identifiers have in BiGG, VMH, KEGG or MetaCyc, so a group may be only a fragment of its pathway.

reaction | equation | compartment | EC | gene rule | PMID
ATP:L-aspartate 4-phosphotransferase | ATP + L-Aspartate <=> 4-Phospho-L-aspartate + ADP | cytosol | 2.7.2.4 | CDA06701.1 or CDA05698.1 | -
L-Aspartate-4-semialdehyde:NADP+ oxidoreductase (phosphorylating) | NADPH + H+ + 4-Phospho-L-aspartate => NADP + Phosphate + L-Aspartate4-semialdehyde | cytosol | 1.2.1.11 | CDA06180.1 | -
L-Homoserine:NAD+ oxidoreductase | L-Homoserine + NAD <=> NADH + H+ + L-Aspartate4-semialdehyde | cytosol | 1.1.1.3 | CDA06010.1 or CDA06703.1 | -
L-Homoserine:NADP+ oxidoreductase | NADP + L-Homoserine <=> NADPH + H+ + L-Aspartate4-semialdehyde | cytosol | 1.1.1.3 | CDA06010.1 or CDA06703.1 | -
ATP:(R)-glycerate 3-phosphotransferase | Glycerate + ATP => 3-Phosphoglycerate + ADP + H+ | cytosol | 2.7.1.31 | CDA05495.1 | -
3-Phospho-D-glycerate:NAD+ 2-oxidoreductase | NAD + 3-Phosphoglycerate <=> 3-Phosphonooxypyruvate + NADH + H+ | cytosol | 1.1.1.95 | CDA06643.1 or CDA04798.1 or CDA05356.1 | -
3-Phosphoserine:2-oxoglutarate aminotransferase | phosphoserine + 2-Oxoglutarate <=> L-Glutamate + 3-Phosphonooxypyruvate | cytosol | 2.6.1.52 | CDA05355.1 | -
O-phospho-L-homoserine phosphate-lyase (adding water;L-threonine-forming) | O-Phospho-L-homoserine + H2O => Phosphate + L-Threonine | cytosol | 4.2.3.1, 4.2.99.2 | CDA06586.1 | -
L-threonine ammonia-lyase (2-oxobutanoate-forming) | L-Threonine => 2-Oxobutyrate + NH3 | cytosol | 4.3.1.19 | CDA04330.1 | -
L-Threonine:NAD+ oxidoreductase | NAD + L-Threonine <=> L-2-Amino-acetoacetate + NADH + H+ | cytosol | 1.1.1.103 | CDA04861.1 | -
L-threonine acetaldehyde-lyase (glycine-forming) | L-Threonine <=> Glycine + Acetaldehyde | cytosol | 4.1.2.5 | CDA04217.1 | -
5,10-Methylenetetrahydrofolate:glycine hydroxymethyltransferase | H2O + Glycine + 5-10-Methylenetetrahydrofolate <=> Tetrahydrofolate + L-Serine | cytosol | 2.1.2.1 | CDA06276.1 | -
L-serine ammonia-lyase | L-Serine => Pyruvate + NH3 | cytosol | 4.2.1.13, 4.3.1.17, 4.3.1.19 | CDA04330.1 | -
L-serine hydro-lyase [adding 1-C-(indol-3-yl)glycerol 3-phosphate; L-tryptophan and glyceraldehyde-3-phosphate-forming] | L-Serine + Indoleglycerol phosphate => H2O + L-Tryptophan + Glyceraldehyde3-phosphate | cytosol | 4.2.1.20 | CDA06866.1 and CDA06867.1 | -
L-serine hydro-lyase (adding homocysteine; L-cystathionine-forming) | L-Serine + Homocysteine => H2O + (2R)-2-azaniumyl-4-{[(2R)-2-azaniumyl-2-carboxylatoethyl]sulfanyl}butanoate | cytosol | 4.2.1.22 | - | -
L-Allothreonine acetaldehyde-lyase | L-Allothreonine <=> Glycine + Acetaldehyde | cytosol | 4.1.2.48, 4.1.2.49, 4.1.2.5 | CDA04217.1 | -
choline dehydrogenase | Choline + NAD <=> Betaine aldehyde + NADH + H+ | cytosol | 1.1.1.1 | CDA06302.1 | -

Subsystem: Glycine, serine and threonine metabolism